1261069.4 (emmamglass/Gardnerella_Pangenome): Streptomycin biosynthesis
Organism: Gardnerella vaginalis JCP8481A
3 reactions and 3 genes.
The model file names no subsystems; reactions are grouped by the subsystem or pathway that their identifiers have in BiGG, VMH, KEGG or MetaCyc, so a group may be only a fragment of its pathway.
Gene identifiers with a prefix, such as gva:HMPREF0424_1276, appear to be sequence matches in KEGG and can belong to other species.

- 6-O-phosphonato-alpha-D-glucopyranose → Inositol 3-phosphate in the cytosol. 1D-myo-inositol-3-phosphate lyase (isomerizing) (EC 5.5.1.4), encoded by gva:HMPREF0424_1276.
- Inositol 3-phosphate + H2O → Phosphate + L-Inositol in the cytosol. Myo-Inositol-1(Or 4)-Monophosphatase (EC 3.1.3.25), encoded by gva:HMPREF0424_0896.
- dTDPglucose → dTDP-4-oxo-6-deoxy-D-glucose + H2O in the cytosol. Dtdp-Glucose 4,6-Dehydratase (EC 4.2.1.46), encoded by gva:HMPREF0424_1177.